Metabolic pathways - Mycolicibacterium smegmatis MC2 155 (part 4 of 10)
KEGG pathway msb01100
Organism: Mycolicibacterium smegmatis MC2 155 (Prokaryotes > Bacteria > Actinomycetota > Mycolicibacterium)
The steps and any description are KEGG's general ones. This genome's genes are matched to them by orthology.

## Entner-Doudoroff pathway, glucose-6P => glyceraldehyde-3P + pyruvate (module M00008, complete in this genome)
(4) 2-Dehydro-3-deoxy-6-phospho-D-gluconate <=> D-Glyceraldehyde 3-phosphate + Pyruvate (R05605, EC 4.1.2.14). Catalysed by 2-dehydro-3-deoxyphosphogluconate aldolase / (4S)-4-hydroxy-2-oxoglutarate aldolase: LJ00_01565, LJ00_18820.

## UDP-Glc biosynthesis, Glc => UDP-Glc (module M00549, complete in this genome)
(1) alpha-D-Glucose <=> alpha-D-Glucose 6-phosphate. Reaction R01786 (LJ00_06795), as in step 1 of module M00001. Alternatively: Reaction R02189 (LJ00_13720), as in step 1 of module M00001.
(2) alpha-D-Glucose 6-phosphate <=> D-Glucose 1-phosphate. D-Glucose 1-phosphate <=> alpha-D-Glucose 6-phosphate (R00959, EC 5.4.2.2). Catalysed by phosphoglucomutase: LJ00_10640.
(3) D-Glucose 1-phosphate <=> UDP-glucose. UTP + D-Glucose 1-phosphate <=> Diphosphate + UDP-glucose (R00289, EC 2.7.7.9). Catalysed by UTP--glucose-1-phosphate uridylyltransferase: LJ00_27040.

## Glycine cleavage system (module M00621, complete in this genome)
(1) Glycine + Lipoylprotein <=> [Protein]-S8-aminomethyldihydrolipoyllysine + CO2 (R03425, EC 1.4.4.2). Catalysed by glycine cleavage system P protein (glycine dehydrogenase): LJ00_18110.
(2) [Protein]-S8-aminomethyldihydrolipoyllysine + Tetrahydrofolate <=> Dihydrolipoylprotein + 5,10-Methylenetetrahydrofolate + Ammonia (R04125, EC 2.1.2.10). Catalysed by glycine cleavage system T protein (aminomethyltransferase): LJ00_21205.
(3) Dihydrolipoylprotein <=> Lipoylprotein. Dihydrolipoylprotein + NAD+ <=> Lipoylprotein + NADH + H+ (R03815, EC 1.8.1.4). Catalysed by dihydrolipoyl dehydrogenase: LJ00_04490.
(4) From the substrate of step 2: Glycine + Tetrahydrofolate <=> Ammonia + 5,10-Methylenetetrahydrofolate. Glycine + Tetrahydrofolate + NAD+ <=> 5,10-Methylenetetrahydrofolate + Ammonia + CO2 + NADH + H+ (R01221, EC 1.4.1.27). Catalysed by glycine cleavage system P protein (glycine dehydrogenase): LJ00_18110; dihydrolipoyl dehydrogenase: LJ00_04490; glycine cleavage system T protein (aminomethyltransferase): LJ00_21205; glycine cleavage system H protein: LJ00_18140.

## Leucine biosynthesis, 2-oxoisovalerate => 2-oxoisocaproate (module M00432, complete in this genome)
(1) 3-Methyl-2-oxobutanoic acid + Acetyl-CoA <=> alpha-Isopropylmalate. alpha-Isopropylmalate + CoA <=> Acetyl-CoA + 3-Methyl-2-oxobutanoic acid + H2O (R01213, EC 2.3.3.13). Catalysed by 2-isopropylmalate synthase: LJ00_31005.
(2) alpha-Isopropylmalate => (2R,3S)-3-Isopropylmalate. alpha-Isopropylmalate <=> 2-Isopropylmaleate + H2O (R03968, EC 4.2.1.33). Catalysed by 3-isopropylmalate/(R)-2-methylmalate dehydratase large subunit: LJ00_11870, LJ00_12470, LJ00_33865; 3-isopropylmalate/(R)-2-methylmalate dehydratase small subunit: LJ00_11875, LJ00_12465, LJ00_33860. Then: (2R,3S)-3-Isopropylmalate <=> 2-Isopropylmaleate + H2O (R04001, EC 4.2.1.33). Catalysed by 3-isopropylmalate/(R)-2-methylmalate dehydratase large subunit: LJ00_11870, LJ00_12470, LJ00_33865; 3-isopropylmalate/(R)-2-methylmalate dehydratase small subunit: LJ00_11875, LJ00_12465, LJ00_33860.
(3) (2R,3S)-3-Isopropylmalate <=> 4-Methyl-2-oxopentanoate. (2R,3S)-3-Isopropylmalate + NAD+ <=> (2S)-2-Isopropyl-3-oxosuccinate + NADH + H+ (R04426, EC 1.1.1.85). Catalysed by 3-isopropylmalate dehydrogenase: LJ00_11830, LJ00_16325. Then: 4-Methyl-2-oxopentanoate + CO2 <=> (2S)-2-Isopropyl-3-oxosuccinate (R01652). Non-enzymatic.

## dTDP-L-Rha biosynthesis, Glc-1P => dTDP-L-Rha (module M00793, complete in this genome)
(1) D-Glucose 1-phosphate <=> dTDP-glucose. dTTP + D-Glucose 1-phosphate <=> Diphosphate + dTDP-glucose (R02328, EC 2.7.7.24). Catalysed by glucose-1-phosphate thymidylyltransferase: LJ00_01925, LJ00_29580.
(2) dTDP-glucose <=> dTDP-4-oxo-6-deoxy-D-glucose. dTDP-glucose <=> dTDP-4-oxo-6-deoxy-D-glucose + H2O (R06513, EC 4.2.1.46). Catalysed by dTDP-glucose 4,6-dehydratase: LJ00_07555.
(3) dTDP-4-oxo-6-deoxy-D-glucose <=> dTDP-4-dehydro-beta-L-rhamnose (R06514, EC 5.1.3.13). Catalysed by dTDP-4-dehydrorhamnose 3,5-epimerase: LJ00_07550, LJ00_29545.
(4) dTDP-4-dehydro-beta-L-rhamnose <=> dTDP-L-rhamnose. dTDP-L-rhamnose + NADP+ <=> dTDP-4-dehydro-beta-L-rhamnose + NADPH + H+ (R02777, EC 1.1.1.133). Catalysed by dTDP-4-dehydrorhamnose reductase: LJ00_09100.

## Glycogen biosynthesis, glucose-1P => glycogen/starch (module M00854, complete in this genome)
(1) D-Glucose 1-phosphate <=> UDP-glucose. Reaction R00289 (LJ00_27040), as in step 3 of module M00549.
(2) UDP-glucose <=> Amylose. UDP-glucose + Amylose <=> UDP + Amylose (R00292, EC 2.4.1.11). Catalysed by glycogen synthase: LJ00_11675.
(3) From the substrate of step 1: D-Glucose 1-phosphate <=> ADP-glucose. ATP + D-Glucose 1-phosphate <=> Diphosphate + ADP-glucose (R00948, EC 2.7.7.27). Catalysed by glucose-1-phosphate adenylyltransferase: LJ00_25120.
(4) ADP-glucose <=> Amylose. Reaction R02421. No gene is listed for this step.
(5) Amylose <=> Starch (R02110, EC 2.4.1.18). Catalysed by 1,4-alpha-glucan branching enzyme: LJ00_24315; 1,4-alpha-glucan branching enzyme: LJ00_11680.

## Lipoic acid biosynthesis, plants and bacteria, octanoyl-ACP => dihydrolipoyl-E2/H (module M00881, complete in this genome)
(1) Octanoyl-[acp] <=> [Lipoyl-carrier protein E2]-N6-octanoyl-L-lysine. Octanoyl-[acp] + Lipoyl-carrier protein E2 <=> [Lipoyl-carrier protein E2]-N6-octanoyl-L-lysine + Acyl-carrier protein (R12427, EC 2.3.1.181). Catalysed by lipoyl(octanoyl) transferase: LJ00_21240.
(2) [Lipoyl-carrier protein E2]-N6-octanoyl-L-lysine <=> Enzyme N6-(dihydrolipoyl)lysine. [Lipoyl-carrier protein E2]-N6-octanoyl-L-lysine + [Fe-S] cluster scaffold protein carrying a [4Fe-4S]2+ cluster + 2 S-Adenosyl-L-methionine + 2 Reduced [2Fe-2S] ferredoxin + 8 H+ <=> Enzyme N6-(dihydrolipoyl)lysine + [Fe-S] cluster scaffold protein + 2 Hydrogen sulfide + 4 Fe2+ + 2 L-Methionine + 2 5'-Deoxyadenosine + 2 Oxidized [2Fe-2S] ferredoxin (R12423, EC 2.8.1.8). Catalysed by lipoyl synthase: LJ00_21245.
(3) From the substrate of step 1: Octanoyl-[acp] <=> [Glycine cleavage system H]-N6-octanoyl-L-lysine. Octanoyl-[acp] + Glycine cleavage system H <=> [Glycine cleavage system H]-N6-octanoyl-L-lysine + Acyl-carrier protein (R12428, EC 2.3.1.181). Catalysed by lipoyl(octanoyl) transferase: LJ00_21240.
(4) [Glycine cleavage system H]-N6-octanoyl-L-lysine <=> Dihydrolipoylprotein. [Glycine cleavage system H]-N6-octanoyl-L-lysine + [Fe-S] cluster scaffold protein carrying a [4Fe-4S]2+ cluster + 2 S-Adenosyl-L-methionine + 2 Reduced [2Fe-2S] ferredoxin + 8 H+ <=> Dihydrolipoylprotein + [Fe-S] cluster scaffold protein + 2 Hydrogen sulfide + 4 Fe2+ + 2 L-Methionine + 2 5'-Deoxyadenosine + 2 Oxidized [2Fe-2S] ferredoxin (R12424, EC 2.8.1.8). Catalysed by lipoyl synthase: LJ00_21245.

## Proline metabolism (module M00972, complete in this genome)
(1) L-Ornithine <=> L-Glutamate 5-semialdehyde. L-Ornithine + 2-Oxoglutarate <=> L-Glutamate 5-semialdehyde + L-Glutamate (R00667, EC 2.6.1.13). Catalysed by ornithine--oxo-acid transaminase: rocD (LJ00_07045).
(2) L-Glutamate 5-semialdehyde <=> (S)-1-Pyrroline-5-carboxylate. L-Glutamate 5-semialdehyde <=> (S)-1-Pyrroline-5-carboxylate + H2O (R03314). Non-enzymatic.
(3) (S)-1-Pyrroline-5-carboxylate <=> L-Proline. L-Proline + NAD+ <=> (S)-1-Pyrroline-5-carboxylate + NADH + H+ (R01248, EC 1.5.1.2). Catalysed by pyrroline-5-carboxylate reductase: LJ00_04680. Alternatively: L-Proline + NADP+ <=> (S)-1-Pyrroline-5-carboxylate + NADPH + H+ (R01251, EC 1.5.1.2). Catalysed by pyrroline-5-carboxylate reductase: LJ00_04680.
(4) L-Proline <=> (S)-1-Pyrroline-5-carboxylate. L-Proline + Quinone <=> (S)-1-Pyrroline-5-carboxylate + Hydroquinone (R01253, EC 1.5.5.2). Catalysed by proline dehydrogenase: LJ00_25300.

## Guanine ribonucleotide degradation, GMP => Urate (module M00959, complete in this genome)
(1) GMP <=> Guanosine. GMP + H2O <=> Guanosine + Orthophosphate (R01227, EC 3.1.3.5). Catalysed by 5'-nucleotidase: LJ00_12195; 5'/3'-nucleotidase: LJ00_33700.
(2) Guanosine <=> Guanine. Guanosine + Orthophosphate <=> Guanine + alpha-D-Ribose 1-phosphate (R02147, EC 2.4.2.1). Catalysed by purine-nucleoside phosphorylase: LJ00_08495; purine-nucleoside/S-methyl-5'-thioadenosine phosphorylase / adenosine deaminase: LJ00_20930.
(3) Guanine <=> Xanthine. Guanine + H2O <=> Xanthine + Ammonia (R01676, EC 3.5.4.3). Catalysed by guanine deaminase: LJ00_06465.
(4) Xanthine <=> Urate. Reaction R02103 (LJ00_03395, LJ00_04325, LJ00_03400, LJ00_04330, LJ00_03405, LJ00_04335), as in step 1 of module M00546.

## Serine biosynthesis, glycerate-3P => serine (module M00020, complete in this genome)
(1) 3-Phospho-D-glycerate <=> 3-Phosphonooxypyruvate. 3-Phospho-D-glycerate + NAD+ <=> 3-Phosphonooxypyruvate + NADH + H+ (R01513, EC 1.1.1.95). Catalysed by D-3-phosphoglycerate dehydrogenase / 2-oxoglutarate reductase: LJ00_11825.
(2) 3-Phosphonooxypyruvate <=> O-Phospho-L-serine. O-Phospho-L-serine + 2-Oxoglutarate <=> 3-Phosphonooxypyruvate + L-Glutamate (R04173, EC 2.6.1.52). Catalysed by phosphoserine aminotransferase: LJ00_28105.
(3) O-Phospho-L-serine <=> L-Serine. O-Phospho-L-serine + H2O <=> L-Serine + Orthophosphate (R00582, EC 3.1.3.3). Catalysed by phosphoserine phosphatase: LJ00_05170, LJ00_11545.

## C10-C20 isoprenoid biosynthesis, bacteria (module M00364, complete in this genome)
(1) Dimethylallyl diphosphate + Isopentenyl diphosphate <=> Geranyl diphosphate. Dimethylallyl diphosphate + Isopentenyl diphosphate <=> Diphosphate + Geranyl diphosphate (R01658, EC 2.5.1.1). Catalysed by geranylgeranyl diphosphate synthase, type I: LJ00_21020.
(2) Geranyl diphosphate + Isopentenyl diphosphate <=> trans,trans-Farnesyl diphosphate. Geranyl diphosphate + Isopentenyl diphosphate <=> Diphosphate + trans,trans-Farnesyl diphosphate (R02003, EC 2.5.1.10). Catalysed by geranylgeranyl diphosphate synthase, type I: LJ00_21020.
(3) trans,trans-Farnesyl diphosphate + Isopentenyl diphosphate <=> Geranylgeranyl diphosphate. trans,trans-Farnesyl diphosphate + Isopentenyl diphosphate <=> Diphosphate + Geranylgeranyl diphosphate (R02061, EC 2.5.1.29). Catalysed by geranylgeranyl diphosphate synthase, type I: LJ00_21020.

## Proline biosynthesis, glutamate => proline (module M00015, complete in this genome)
(1) L-Glutamate <=> L-Glutamyl 5-phosphate. ATP + L-Glutamate <=> ADP + L-Glutamyl 5-phosphate (R00239, EC 2.7.2.11). Catalysed by glutamate 5-kinase: LJ00_22860.
(2) L-Glutamyl 5-phosphate <=> L-Glutamate 5-semialdehyde. L-Glutamate 5-semialdehyde + Orthophosphate + NADP+ <=> L-Glutamyl 5-phosphate + NADPH + H+ (R03313, EC 1.2.1.41). Catalysed by glutamate-5-semialdehyde dehydrogenase: proA (LJ00_22685).
(3) L-Glutamate 5-semialdehyde <=> (S)-1-Pyrroline-5-carboxylate. L-Glutamate 5-semialdehyde <=> (S)-1-Pyrroline-5-carboxylate + H2O (R03314). Non-enzymatic.
(4) (S)-1-Pyrroline-5-carboxylate <=> L-Proline. Reaction R01251 (LJ00_04680), as in step 3 of module M00972.

## Propanoyl-CoA metabolism, propanoyl-CoA => succinyl-CoA (module M00741, complete in this genome)
(1) Propanoyl-CoA <=> (S)-Methylmalonyl-CoA. ATP + Propanoyl-CoA + HCO3- <=> ADP + Orthophosphate + (S)-Methylmalonyl-CoA (R01859, EC 6.4.1.3). Catalysed by acetyl-CoA/propionyl-CoA/long-chain acyl-CoA carboxylase, biotin carboxylase, biotin carboxyl carrier protein: LJ00_09010; acetyl-CoA/propionyl-CoA carboxylase carboxyl transferase subunit: LJ00_21455; propionyl-CoA/long-chain acyl-CoA carboxylase carboxyl transferase subunit: LJ00_09040; acyl-CoA carboxylase epsilon subunit: LJ00_09035.
(2) (S)-Methylmalonyl-CoA <=> (R)-Methylmalonyl-CoA. (R)-Methylmalonyl-CoA <=> (S)-Methylmalonyl-CoA (R02765, EC 5.1.99.1). Catalysed by methylmalonyl-CoA/ethylmalonyl-CoA epimerase: LJ00_24335.
(3) (R)-Methylmalonyl-CoA <=> Succinyl-CoA (R00833, EC 5.4.99.2). Catalysed by methylmalonyl-CoA mutase: LJ00_15705, LJ00_15710; methylmalonyl-CoA mutase, N-terminal domain: LJ00_24140; methylmalonyl-CoA mutase, C-terminal domain: LJ00_24135.

## Dissimilatory nitrate reduction, nitrate => ammonia (module M00530, complete in this genome)
(1) Nitrate <=> Nitrite. Nitrite + Acceptor + H2O <=> Nitrate + Reduced acceptor (R00798, EC 1.7.99.-). Catalysed by nitrate reductase / nitrite oxidoreductase, alpha subunit: LJ00_25425; nitrate reductase / nitrite oxidoreductase, beta subunit: narY (LJ00_25420); nitrate reductase gamma subunit: LJ00_25410. Alternatively: Nitrate + Hydroquinone <=> Nitrite + Quinone + H2O (R09497, EC 1.7.5.1). Catalysed by nitrate reductase / nitrite oxidoreductase, alpha subunit: LJ00_25425; nitrate reductase / nitrite oxidoreductase, beta subunit: narY; nitrate reductase gamma subunit: LJ00_25410.
(2) Nitrite <=> Ammonia. Ammonia + 3 NAD+ + 2 H2O <=> Nitrite + 3 NADH + 3 H+ (R00787, EC 1.7.1.15). Catalysed by nitrite reductase (NADH) large subunit: LJ00_02120; nitrite reductase (NADH) small subunit: LJ00_02125.

## Pyruvate oxidation, pyruvate => acetyl-CoA (module M00307, complete in this genome)
(1) Pyruvate + Thiamin diphosphate => 2-(alpha-Hydroxyethyl)thiamine diphosphate. Pyruvate + Thiamin diphosphate <=> 2-(alpha-Hydroxyethyl)thiamine diphosphate + CO2 (R00014, EC 1.2.4.1, 2.2.1.6). Catalysed by pyruvate dehydrogenase E1 component: LJ00_21425; acetolactate synthase I/II/III large subunit: LJ00_07435, LJ00_11795, LJ00_21545, LJ00_22070; acetolactate synthase I/III small subunit: LJ00_11800.
(2) 2-(alpha-Hydroxyethyl)thiamine diphosphate + Enzyme N6-(lipoyl)lysine <=> [Dihydrolipoyllysine-residue acetyltransferase] S-acetyldihydrolipoyllysine + Thiamin diphosphate (R03270, EC 1.2.4.1). Catalysed by pyruvate dehydrogenase E1 component: LJ00_21425.
(3) [Dihydrolipoyllysine-residue acetyltransferase] S-acetyldihydrolipoyllysine => Acetyl-CoA + Enzyme N6-(dihydrolipoyl)lysine. Acetyl-CoA + Enzyme N6-(dihydrolipoyl)lysine <=> CoA + [Dihydrolipoyllysine-residue acetyltransferase] S-acetyldihydrolipoyllysine (R02569, EC 2.3.1.12). Catalysed by pyruvate dehydrogenase E2 component (dihydrolipoyllysine-residue acetyltransferase): LJ00_21230.
Alternative to steps 1-3: Pyruvate <=> Acetyl-CoA. Pyruvate + CoA + NAD+ <=> Acetyl-CoA + CO2 + NADH + H+ (R00209, EC 1.2.1.104). Catalysed by pyruvate dehydrogenase E1 component: LJ00_21425; dihydrolipoyl dehydrogenase: LJ00_04490; pyruvate dehydrogenase E2 component (dihydrolipoyllysine-residue acetyltransferase): LJ00_21230. Alternatively: 2 Reduced ferredoxin + Acetyl-CoA + CO2 + 2 H+ <=> 2 Oxidized ferredoxin + Pyruvate + CoA (R01196, EC 1.2.7.11). Catalysed by 2-oxoglutarate/2-oxoacid ferredoxin oxidoreductase subunit alpha: LJ00_22980; 2-oxoglutarate/2-oxoacid ferredoxin oxidoreductase subunit beta: LJ00_22975.
(4) Enzyme N6-(dihydrolipoyl)lysine <=> Enzyme N6-(lipoyl)lysine. Reaction R07618 (LJ00_04490), as in step 6 of module M00009.

## Phosphatidylethanolamine (PE) biosynthesis, PA => PS => PE (module M00093, complete in this genome)
(1) Phosphatidate <=> CDP-diacylglycerol. CTP + Phosphatidate <=> Diphosphate + CDP-diacylglycerol (R01799, EC 2.7.7.41). Catalysed by phosphatidate cytidylyltransferase: LJ00_12655.
(2) CDP-diacylglycerol <=> Phosphatidylserine. CDP-diacylglycerol + L-Serine <=> CMP + Phosphatidylserine (R01800, EC 2.7.8.8). Catalysed by CDP-diacylglycerol---serine O-phosphatidyltransferase: LJ00_04275.
(3) Phosphatidylserine <=> Phosphatidylethanolamine. Phosphatidylserine <=> Phosphatidylethanolamine + CO2 (R02055, EC 4.1.1.65). Catalysed by phosphatidylserine decarboxylase: LJ00_04280.

## GDP-Man biosynthesis, Fru-6P => GDP-Man (module M01000, complete in this genome)
(1) D-Fructose 6-phosphate <=> D-Mannose 6-phosphate. D-Mannose 6-phosphate <=> D-Fructose 6-phosphate (R00772, EC 5.3.1.8). Catalysed by mannose-6-phosphate isomerase: LJ00_06835, LJ00_09155.
(2) D-Mannose 6-phosphate <=> D-Mannose 1-phosphate (R01818, EC 5.4.2.8). Catalysed by phosphomannomutase: LJ00_08465, manB (LJ00_09145).
(3) D-Mannose 1-phosphate <=> GDP-mannose. GTP + D-Mannose 1-phosphate <=> Diphosphate + GDP-mannose (R00885, EC 2.7.7.13). Catalysed by mannose-1-phosphate guanylyltransferase: LJ00_09110.

## Cysteine biosynthesis, homocysteine + serine => cysteine (module M00338, complete in this genome)
(1) L-Serine + L-Homocysteine <=> L-Cystathionine. L-Serine + L-Homocysteine <=> L-Cystathionine + H2O (R01290, EC 4.2.1.22). Catalysed by cystathionine beta-synthase: LJ00_26060.
(2) L-Cystathionine <=> L-Cysteine. L-Cystathionine + H2O <=> L-Cysteine + Ammonia + 2-Oxobutanoate (R01001, EC 4.4.1.1). Catalysed by cystathionine gamma-lyase: LJ00_11905.

## Phosphate acetyltransferase-acetate kinase pathway, acetyl-CoA => acetate (module M00579, complete in this genome)
(1) Acetyl-CoA <=> Acetyl phosphate. Acetyl-CoA + Orthophosphate <=> CoA + Acetyl phosphate (R00230, EC 2.3.1.8). Catalysed by phosphate acetyltransferase: LJ00_03890.
(2) Acetyl phosphate <=> Acetate. ATP + Acetate <=> ADP + Acetyl phosphate (R00315, EC 2.7.2.1). Catalysed by acetate kinase: LJ00_03895.

## UDP-Galf biosynthesis, UDP-Glc => UDP-Galf (module M01004, complete in this genome)
(1) UDP-glucose <=> UDP-alpha-D-galactose (R00291, EC 5.1.3.2). Catalysed by UDP-glucose 4-epimerase: LJ00_04695, LJ00_29590, LJ00_30375.
(2) UDP-alpha-D-galactose <=> UDP-alpha-D-galactofuranose (R00505, EC 5.4.99.9). Catalysed by UDP-galactopyranose mutase: LJ00_31655.

## Meromycolic acid biosynthesis, initiation and elongation FAS II (KasA and KasB) (module M00886, partly present)
(1) Acetyl-CoA <=> Malonyl-CoA. Reaction R00742 (LJ00_09570, LJ00_09010, LJ00_21455), as in step 1 of module M00082.
(2) Malonyl-CoA + Acyl-carrier protein <=> Malonyl-[acyl-carrier protein]. Reaction R01626 (LJ00_06790, LJ00_21435, LJ00_23535), as in step 2 of module M00082.
(3) Long-chain acyl-CoA + Malonyl-[acyl-carrier protein] => Long-chain 3-oxoacyl-[acyl-carrier protein]. Reaction R13257. No gene is listed for this step.
(4) From the product of step 2: Long-chain acyl-[acyl-carrier protein] + Malonyl-[acyl-carrier protein] => Long-chain 3-oxoacyl-[acyl-carrier protein]. Long-chain acyl-[acyl-carrier protein] + Malonyl-[acyl-carrier protein] <=> Long-chain 3-oxoacyl-[acyl-carrier protein] + CO2 + Acyl-carrier protein (R13258, EC 2.3.1.293). Catalysed by meromycolic acid 3-oxoacyl-[acyl-carrier protein] synthase I: LJ00_21445.
(5) Long-chain 3-oxoacyl-[acyl-carrier protein] => Long-chain (3R)-3-hydroxyacyl-[acyl-carrier protein]. Long-chain (3R)-3-hydroxyacyl-[acyl-carrier protein] + NADP+ <=> Long-chain 3-oxoacyl-[acyl-carrier protein] + NADPH + H+ (R13259, EC 1.1.1.-). Catalysed by meromycolic acid 3-oxoacyl-[acyl-carrier protein] reductase: LJ00_15665.
(6) Long-chain (3R)-3-hydroxyacyl-[acyl-carrier protein] => Long-chain trans-2-enoyl-[acyl-carrier protein]. Long-chain (3R)-3-hydroxyacyl-[acyl-carrier protein] <=> Long-chain trans-2-enoyl-[acyl-carrier protein] + H2O (R13260, EC 4.2.1.-). Catalysed by meromycolic acid (3R)-3-hydroxyacyl-[acyl-carrier protein] dehydratase HadA: LJ00_06680; meromycolic acid (3R)-3-hydroxyacyl-[acyl-carrier protein] dehydratase HadB: LJ00_06685; meromycolic acid (3R)-3-hydroxyacyl-[acyl-carrier protein] dehydratase HadAB: LJ00_33370.
(7) Long-chain trans-2-enoyl-[acyl-carrier protein] => Long-chain acyl-[acyl-carrier protein]. Long-chain acyl-[acyl-carrier protein] + NAD+ <=> Long-chain trans-2-enoyl-[acyl-carrier protein] + NADH + H+ (R13261, EC 1.3.1.118). Catalysed by meromycolic acid enoyl-[acyl-carrier protein] reductase: LJ00_15670.
(8) From the product of step 2: Very-long-chain acyl-[acyl-carrier protein] + Malonyl-[acyl-carrier protein] => Very-long-chain 3-oxoacyl-[acyl-carrier protein]. Very-long-chain acyl-[acyl-carrier protein] + Malonyl-[acyl-carrier protein] <=> Very-long-chain 3-oxoacyl-[acyl-carrier protein] + CO2 + Acyl-carrier protein (R13262, EC 2.3.1.293). Catalysed by meromycolic acid 3-oxoacyl-[acyl-carrier protein] synthase I: LJ00_21445.
(9) Very-long-chain 3-oxoacyl-[acyl-carrier protein] => Very-long-chain (3R)-3-hydroxyacyl-[acyl-carrier protein]. Very-long-chain (3R)-3-hydroxyacyl-[acyl-carrier protein] + NADP+ <=> Very-long-chain 3-oxoacyl-[acyl-carrier protein] + NADPH + H+ (R13263, EC 1.1.1.-). Catalysed by meromycolic acid 3-oxoacyl-[acyl-carrier protein] reductase: LJ00_15665.
(10) Very-long-chain (3R)-3-hydroxyacyl-[acyl-carrier protein] => Very-long-chain trans-2-enoyl-[acyl-carrier protein]. Very-long-chain (3R)-3-hydroxyacyl-[acyl-carrier protein] <=> Very-long-chain trans-2-enoyl-[acyl-carrier protein] + H2O (R13264, EC 4.2.1.-). Catalysed by meromycolic acid (3R)-3-hydroxyacyl-[acyl-carrier protein] dehydratase HadA: LJ00_06680; meromycolic acid (3R)-3-hydroxyacyl-[acyl-carrier protein] dehydratase HadB: LJ00_06685; meromycolic acid (3R)-3-hydroxyacyl-[acyl-carrier protein] dehydratase HadAB: LJ00_33370.
(11) Very-long-chain trans-2-enoyl-[acyl-carrier protein] => Very-long-chain acyl-[acyl-carrier protein]. Very-long-chain acyl-[acyl-carrier protein] + NAD+ <=> Very-long-chain trans-2-enoyl-[acyl-carrier protein] + NADH + H+ (R13265, EC 1.3.1.118). Catalysed by meromycolic acid enoyl-[acyl-carrier protein] reductase: LJ00_15670.
(12) From the product of step 2: Ultra-long-chain mono-unsaturated acyl-[acyl-carrier protein] + Malonyl-[acyl-carrier protein] <=> Ultra-long-chain mono-unsaturated 3-oxo-fatty acyl-[acyl-carrier protein]. Ultra-long-chain mono-unsaturated acyl-[acyl-carrier protein] + Malonyl-[acyl-carrier protein] <=> Ultra-long-chain mono-unsaturated 3-oxo-fatty acyl-[acyl-carrier protein] + CO2 + Acyl-carrier protein (R13266, EC 2.3.1.293). Catalysed by meromycolic acid 3-oxoacyl-[acyl-carrier protein] synthase I: LJ00_21445.
(13) Ultra-long-chain mono-unsaturated 3-oxo-fatty acyl-[acyl-carrier protein] <=> Ultra-long-chain mono-unsaturated (3R)-3-hydroxyacyl-[acyl-carrier protein]. Ultra-long-chain mono-unsaturated (3R)-3-hydroxyacyl-[acyl-carrier protein] + NADP+ <=> Ultra-long-chain mono-unsaturated 3-oxo-fatty acyl-[acyl-carrier protein] + NADPH + H+ (R13267, EC 1.1.1.-). Catalysed by meromycolic acid 3-oxoacyl-[acyl-carrier protein] reductase: LJ00_15665.
(14) Ultra-long-chain mono-unsaturated (3R)-3-hydroxyacyl-[acyl-carrier protein] <=> Ultra-long-chain mono-unsaturated trans-2-enoyl-[acyl-carrier protein]. Ultra-long-chain mono-unsaturated (3R)-3-hydroxyacyl-[acyl-carrier protein] <=> Ultra-long-chain mono-unsaturated trans-2-enoyl-[acyl-carrier protein] + H2O (R13268, EC 4.2.1.-). Catalysed by meromycolic acid (3R)-3-hydroxyacyl-[acyl-carrier protein] dehydratase HadA: LJ00_06680; meromycolic acid (3R)-3-hydroxyacyl-[acyl-carrier protein] dehydratase HadB: LJ00_06685; meromycolic acid (3R)-3-hydroxyacyl-[acyl-carrier protein] dehydratase HadAB: LJ00_33370.
(15) Ultra-long-chain mono-unsaturated trans-2-enoyl-[acyl-carrier protein] <=> Ultra-long-chain mono-unsaturated acyl-[acyl-carrier protein]. Ultra-long-chain mono-unsaturated acyl-[acyl-carrier protein] + NAD+ <=> Ultra-long-chain mono-unsaturated trans-2-enoyl-[acyl-carrier protein] + NADH + H+ (R13269, EC 1.3.1.118). Catalysed by meromycolic acid enoyl-[acyl-carrier protein] reductase: LJ00_15670.
(16) From the product of step 2: Ultra-long-chain di-unsaturated acyl-[acyl-carrier protein] + Malonyl-[acyl-carrier protein] <=> Ultra-long-chain di-unsaturated 3-oxo-fatty acyl-[acyl-carrier protein]. Ultra-long-chain di-unsaturated acyl-[acyl-carrier protein] + Malonyl-[acyl-carrier protein] <=> Ultra-long-chain di-unsaturated 3-oxo-fatty acyl-[acyl-carrier protein] + CO2 + Acyl-carrier protein (R13270, EC 2.3.1.294). Catalysed by meromycolic acid 3-oxoacyl-[acyl-carrier protein] synthase II: LJ00_05995, LJ00_21450.
(17) Ultra-long-chain di-unsaturated 3-oxo-fatty acyl-[acyl-carrier protein] <=> Ultra-long-chain di-unsaturated (3R)-3-hydroxyacyl-[acyl-carrier protein]. Ultra-long-chain di-unsaturated (3R)-3-hydroxyacyl-[acyl-carrier protein] + NADP+ <=> Ultra-long-chain di-unsaturated 3-oxo-fatty acyl-[acyl-carrier protein] + NADPH + H+ (R13271, EC 1.1.1.-). Catalysed by meromycolic acid 3-oxoacyl-[acyl-carrier protein] reductase: LJ00_15665.
(18) Ultra-long-chain di-unsaturated (3R)-3-hydroxyacyl-[acyl-carrier protein] <=> Ultra-long-chain di-unsaturated trans-2-enoyl-[acyl-carrier protein]. Ultra-long-chain di-unsaturated (3R)-3-hydroxyacyl-[acyl-carrier protein] <=> Ultra-long-chain di-unsaturated trans-2-enoyl-[acyl-carrier protein] + H2O (R13272, EC 4.2.1.-). Catalysed by meromycolic acid (3R)-3-hydroxyacyl-[acyl-carrier protein] dehydratase HadB: LJ00_06685; meromycolic acid (3R)-3-hydroxyacyl-[acyl-carrier protein] dehydratase HadC: LJ00_06690; meromycolic acid (3R)-3-hydroxyacyl-[acyl-carrier protein] dehydratase HadD: LJ00_04705.
(19) Ultra-long-chain di-unsaturated trans-2-enoyl-[acyl-carrier protein] <=> Ultra-long-chain di-unsaturated acyl-[acyl-carrier protein]. Ultra-long-chain di-unsaturated acyl-[acyl-carrier protein] + NAD+ <=> Ultra-long-chain di-unsaturated trans-2-enoyl-[acyl-carrier protein] + NADH + H+ (R13273, EC 1.3.1.118). Catalysed by meromycolic acid enoyl-[acyl-carrier protein] reductase: LJ00_15670.

## Cobalamin biosynthesis, aerobic, uroporphyrinogen III => precorrin 2 => cobyrinate a,c-diamide (module M00925, partly present)
(1) Uroporphyrinogen III <=> Precorrin 2. Reaction R03194 (LJ00_13030), as in step 6 of module M00846.
(2) Precorrin 2 <=> Precorrin 3A. S-Adenosyl-L-methionine + Precorrin 2 <=> S-Adenosyl-L-homocysteine + Precorrin 3A + H+ (R03948, EC 2.1.1.130). Catalysed by precorrin-2 C20-methyltransferase / precorrin-3B C17-methyltransferase: LJ00_19240.
(3) Precorrin 3A <=> Precorrin 3B. Precorrin 3A + Oxygen + NADH + H+ <=> Precorrin 3B + NAD+ + H2O (R05217, EC 1.14.13.83). Catalysed by precorrin-3B synthase: LJ00_19230.
(4) Precorrin 3B <=> Precorrin 4. S-Adenosyl-L-methionine + Precorrin 3B <=> S-Adenosyl-L-homocysteine + Precorrin 4 (R05180, EC 2.1.1.131). Catalysed by precorrin-2 C20-methyltransferase / precorrin-3B C17-methyltransferase: LJ00_19240.
(5) Precorrin 4 <=> Precorrin 5. S-Adenosyl-L-methionine + Precorrin 4 <=> S-Adenosyl-L-homocysteine + Precorrin 5 (R05181, EC 2.1.1.133). Catalysed by precorrin-4/cobalt-precorrin-4 C11-methyltransferase: LJ00_19260.
(6) Precorrin 5 <=> Precorrin 6X. Precorrin 6X + Acetate + S-Adenosyl-L-homocysteine <=> Precorrin 5 + S-Adenosyl-L-methionine + H2O (R05219, EC 2.1.1.152). Catalysed by precorrin-6A synthase: LJ00_27425.
(7) Precorrin 6X <=> Precorrin 6Y. Precorrin 6Y + NADP+ <=> Precorrin 6X + NADPH + H+ (R05150, EC 1.3.1.54). Catalysed by precorrin-6A/cobalt-precorrin-6A reductase: LJ00_19255.
(8) Precorrin 6Y <=> Precorrin 8X. 2 S-Adenosyl-L-methionine + Precorrin 6Y <=> 2 S-Adenosyl-L-homocysteine + Precorrin 8X + CO2 (R05149, EC 2.1.1.132). Catalysed by precorrin-6B C5,15-methyltransferase / cobalt-precorrin-6B C5,C15-methyltransferase: LJ00_19265.
(9) Precorrin 8X <=> Hydrogenobyrinate (R05177, EC 5.4.99.61). Catalysed by precorrin-8X/cobalt-precorrin-8 methylmutase: LJ00_19235.
(10) Hydrogenobyrinate <=> Hydrogenobyrinate a,c diamide. Hydrogenobyrinate + 2 L-Glutamine + 2 ATP + 2 H2O <=> Hydrogenobyrinate a,c diamide + 2 Orthophosphate + 2 L-Glutamate + 2 ADP (R05224, EC 6.3.5.9). Catalysed by cobyrinic acid a,c-diamide synthase: LJ00_13025.
(11) Hydrogenobyrinate a,c diamide <=> Cob(II)yrinate a,c diamide. Hydrogenobyrinate a,c diamide + Cobalt ion + ATP + H2O <=> Cob(II)yrinate a,c diamide + Orthophosphate + ADP + H+ (R05227, EC 6.6.1.2). Catalysed by cobaltochelatase CobN: cobN (LJ00_19190).

## Reductive citrate cycle (Arnon-Buchanan cycle) (module M00173, partly present)
(1) Acetyl-CoA <=> Pyruvate. Reaction R01196 (LJ00_22980, LJ00_22975), as in the alternative to steps 1-3 of module M00307.
(2) Pyruvate <=> Phosphoenolpyruvate. Reaction R00199 or R00206. No gene is listed for this step.
(3) Phosphoenolpyruvate <=> Oxaloacetate. Orthophosphate + Oxaloacetate <=> H2O + Phosphoenolpyruvate + CO2 (R00345, EC 4.1.1.31). Catalysed by phosphoenolpyruvate carboxylase: LJ00_15405.
Alternative to steps 2-3: Pyruvate <=> Oxaloacetate. ATP + Pyruvate + HCO3- <=> ADP + Orthophosphate + Oxaloacetate (R00344, EC 6.4.1.1). Catalysed by pyruvate carboxylase: LJ00_11995, LJ00_32855.
(4) Oxaloacetate <=> (S)-Malate. Reaction R00342. No gene is listed for this step.
(5) (S)-Malate <=> Fumarate. Reaction R01082 (LJ00_14855, aspA), as in step 9 of module M00009.
(6) Fumarate <=> Succinate. Reaction R02164 (sdhA, LJ00_08345, LJ00_08455, LJ00_02075, LJ00_08340, LJ00_08355, LJ00_08350), as in step 8 of module M00009.
(7) Succinate <=> Succinyl-CoA. Reaction R00405 (LJ00_27310, LJ00_27315), as in step 7 of module M00009.
(8) Succinyl-CoA <=> 2-Oxoglutarate. Reaction R01197 (LJ00_22980, LJ00_22975), as in the alternative to steps 4-5 of module M00009.
(9) 2-Oxoglutarate <=> Isocitrate. Reaction R00267 (LJ00_08265), as in step 3 of module M00009.
(10) Isocitrate <=> cis-Aconitate. Reaction R01900 (LJ00_05535, acnA), as in step 2 of module M00009.
(11) cis-Aconitate <=> Citrate. Reaction R01325 (LJ00_05535, acnA), as in step 2 of module M00009.
(12) Citrate <=> (3S)-Citryl-CoA. Reaction R01322. No gene is listed for this step.
(13) (3S)-Citryl-CoA <=> Oxaloacetate + Acetyl-CoA. Reaction R00354. No gene is listed for this step.

## Methionine biosynthesis, aspartate => homoserine => methionine (module M00017, partly present)
(1) L-Aspartate <=> 4-Phospho-L-aspartate. Reaction R00480 (LJ00_30940), as in step 1 of module M00016.
(2) 4-Phospho-L-aspartate <=> L-Aspartate 4-semialdehyde. Reaction R02291 (LJ00_30935), as in step 2 of module M00016.
(3) L-Aspartate 4-semialdehyde <=> L-Homoserine. Reaction R01773 (LJ00_24510), as in step 3 of module M00018. Alternatively: Reaction R01775 (LJ00_24510), as in step 3 of module M00018.
(4) L-Homoserine <=> O-Succinyl-L-homoserine. Succinyl-CoA + L-Homoserine <=> CoA + O-Succinyl-L-homoserine (R01777, EC 2.3.1.46). Catalysed by homoserine O-acetyltransferase/O-succinyltransferase: LJ00_08250, LJ00_33460.
(5) O-Succinyl-L-homoserine <=> L-Cystathionine. O-Succinyl-L-homoserine + L-Cysteine <=> L-Cystathionine + Succinate (R03260, EC 2.5.1.48). Catalysed by cystathionine gamma-synthase: LJ00_26040.
(6) From the product of step 3: L-Homoserine <=> O-Phospho-L-homoserine. Reaction R01771 (LJ00_24500), as in step 4 of module M00018.
(7) O-Phospho-L-homoserine <=> L-Cystathionine. Reaction R13363. No gene is listed for this step.
(8) L-Cystathionine <=> L-Homocysteine. Reaction R01286. No gene is listed for this step.
(9) L-Homocysteine <=> L-Methionine. 5-Methyltetrahydrofolate + L-Homocysteine <=> Tetrahydrofolate + L-Methionine (R00946, EC 2.1.1.13). Catalysed by 5-methyltetrahydrofolate--homocysteine methyltransferase: LJ00_20750. Alternatively: 5-Methyltetrahydropteroyltri-L-glutamate + L-Homocysteine <=> Tetrahydropteroyltri-L-glutamate + L-Methionine (R04405, EC 2.1.1.14). Catalysed by 5-methyltetrahydropteroyltriglutamate--homocysteine methyltransferase: LJ00_32810.
